AGORA2 Enterococcus faecium LCT EF128, a genome-scale metabolic model of Enterococcus faecium LCT EF128: subsystems with one or two reactions

1. 2-chloro-2,5-dihydro-5-oxofuran-2-acetate lyase (decyclizing)
   2-Chloro-cis,cis-muconate + H+ ⇌ Hydrochloric Acid + trans-4-Carboxymethylenebut-2-en-4-olide  (cytosol)
   Genes: WP_002333268.1
2. (2R)-2-chloro-2,5-dihydro-5-oxofuran-2-acetate lyase (ring-opening)
   2-Chloro-2,5-dihydro-5-oxofuran-2-acetate ⇌ 3-Chloro-cis,cis-muconate + H+  (cytosol)
   Genes: WP_002333268.1
Subsystem: Chlorocyclohexane and chlorobenzene degradation

1. 4-oxalocrotonate tautomerase, EC 5.3.2.6
   2-Hydroxymuconate ⇌ 4-Oxalocrotonate  (cytosol)
   Genes: Y7G_RS0108630 or E6A31_RS04380 [WP_002287649.1]
2. 4-carboxymuconolactone decarboxylase, EC 4.1.1.44
   2-Carboxy-2,5-dihydro-5-oxofuran-2-acetate + H+ → 5-Oxo-4,5-dihydrofuran-2-acetate + CO2  (cytosol)
   Genes: WP_002293927.1 or Y7G_RS0104750
Subsystem: Benzoate degradation

1. 4-Nitrophenyl phosphate phosphohydrolase, EC 3.1.3.1, 3.1.3.2, 3.1.3.41
   4-nitrophenyl phosphate(2-) + H2O → H+ + phosphate + 4-Hydroxynitrobenzene, p-Nitrophenol  (cytosol)
   Genes: E6A31_RS02715 [WP_002293776.1] or WP_002293938.1
2. Aryl dialkyl phosphate hydrolase
   Aryl dialkyl phosphate + H2O ⇌ Dialkyl phosphate + H+ + Phenol  (cytosol)
   Genes: phnX [WP_002293884.1] or Y7G_RS0104925
Subsystem: Aminobenzoate degradation

1. acetolactate decarboxylase, EC 4.1.1.5
   (S)-2-Acetolactate + H+ → (R)-Acetoin + CO2  (cytosol)
   Genes: Y7G_RS0104620
2. acetoin dehydrogenase complex, EC 2.3.1.190
   (R)-Acetoin + CoA + NAD+ ⇌ Acetaldehyde + Acetyl-CoA + H+ + NADH  (cytosol)
Subsystem: Butanoate metabolism

1. 2 aminoethylphosphonate pyruvate transaminase, EC 2.6.1.37
   (2-Aminoethyl)phosphonate + Pyruvate → L-alanine + Phosphonoacetaldehyde  (cytosol)
   Genes: Y7G_RS0104930
Subsystem: Phosphonate and phosphinate metabolism

1. Acyl-CoA:1-O-alk-1-enyl-glycero-3-phosphocholine 2-O-acyltransferase
   Acyl coenzyme A + 1-Alkenylglycerophosphocholine ⇌ Choline plasmalogen + CoA + H+  (cytosol)
   Genes: E6A31_RS06245 [WP_002289186.1]
Subsystem: Ether lipid metabolism

1. O-Acetyl-L-serine acetate-lyase (adding N6-substituted adenine)
   O-Acetyl-L-serine + trans-Zeatin ⇌ Acetate + H+ + Lupinate  (cytosol)
   Genes: aroF [WP_002289144.1]
Subsystem: Zeatin biosynthesis

1. biuret amidohydrolase
   Biuret + H2O ⇌ Allophanate + Ammonium  (cytosol)
   Genes: Y7G_RS0101005 or Y7G_RS0111640 or def [WP_002289284.1] or def [WP_002287369.1]
2. Biuret amidohydrolase
   Biuret + H2O + H+ ⇌ CO2 + Ammonium + Urea  (cytosol)
   Genes: def [WP_002287369.1] or def [WP_002289284.1] or Y7G_RS0111640 or Y7G_RS0101005
Subsystem: Atrazine degradation

1. (3S)-citryl-CoA oxaloacetate-lyase (acetyl-CoA-forming)
   (3S)-Citryl-CoA ⇌ Acetyl-CoA + H+ + Oxaloacetate  (cytosol)
   Genes: mltG [WP_002295410.1]
2. methyloxaloacetate carboxy-lyase (2-oxobutanoate-forming)
   2-Oxobutanoate + CO2 ⇌ H+ + Methyloxaloacetate  (cytosol)
   Genes: Y7G_RS0101310 or WP_002288232.1
Subsystem: C5-branched dibasic acid metabolism

1. 4-Carboxymethyl-4-methylbut-2-en-1,4-olide methylmutase
   4-Methylmuconolactone ⇌ 3-Methylmuconolactone  (cytosol)
   Genes: WP_002330216.1
Subsystem: Toluene degradation

1. Coproporphyrinogen Oxidase (O2 Required), EC 1.3.3.3
   Coproporphyrinogen III + 2 H+ + O2 → 2 CO2 + 2 H2O + Protoporphyrinogen IX  (cytosol)
   Genes: Y7G_RS0105105
Subsystem: Heme synthesis

1. alpha,beta-Dihydroxyethyl-TPP:formaldehyde glycolaldehydetransferase
   alpha,beta-Dihydroxyethyl-ThDP + formaldehyde ⇌ glycerone + H+ + Thiamine diphosphate  (cytosol)
   Genes: E6A31_RS06855 [WP_002287770.1]
2. D-Xylulose-5-phosphate:formaldehyde glycolaldehydetransferase
   formaldehyde + D-xylulose 5-phosphate(2-) ⇌ glycerone + Glyceraldehyde 3-phosphate  (cytosol)
   Genes: E6A31_RS06855 [WP_002287770.1]
Subsystem: Methane metabolism

1. formimidoylglutamase, EC 3.5.3.8
   N-Formimidoyl-L-glutamate + H2O + H+ → Formamide + L-glutamate  (cytosol)
   Genes: Y7G_RS0107550
2. N-Formyl-L-aspartate amidohydrolase
   H2O + N-Formyl-L-aspartate ⇌ L-aspartate + Formate  (cytosol)
   Genes: Y7G_RS0102605
Subsystem: Histidine metabolism

1. B-galactosidase (Lactulose)
   H2O + Lactulose → D-Fructose + D-Galactose  (cytosol)
   Genes: 1178528.3.1043_13.peg or 1178528.3.1044_14.peg
Subsystem: Heparan sulfate degradation

1. geranyl-diphosphate diphosphate-lyase [(3R)-linalool-forming]
   Geranyl diphosphate + H2O ⇌ (3R)-Linalool + Diphosphate  (cytosol)
   Genes: Y7G_RS0110100 or mgsA [WP_002289508.1]
2. geranial:NAD+ oxidoreductase
   H2O + NAD+ + trans-Citral ⇌ Geranic acid + 2 H+ + NADH  (cytosol)
   Genes: E6A31_RS02070 [WP_002286873.1] or Y7G_RS0102300
Subsystem: Geraniol degradation

1. Glutamyl-tRNA synthetase, EC 6.1.1.17
   ATP + L-glutamate + tRNA (Glu) → AMP + L-Glutamyl-tRNA(Glu) + Diphosphate  (cytosol)
   Genes: Y7G_RS0111815
Subsystem: tRNA Charging

1. Beta-Galactosidase, EC 3.2.1.23
   gibberellin A1(1-) + H2O → GA2 + D-Galactose  (cytosol)
   Genes: E6A31_RS07475 [WP_002289516.1]
Subsystem: Glycosphingolipid metabolism

1. Glutathione Peroxidase, EC 1.11.1.9
   5(S)-HPETE(1-) + 2 Reduced glutathione → 5(S)-HETE + Oxidized glutathione + H2O  (cytosol)
   Genes: E6A31_RS02015 [WP_002289440.1]
Subsystem: Arachidonic acid metabolism

1. isochorismatase, EC 3.3.2.1
   H2O + Isochorismate → 2,3-Dihydro-2,3-dihydroxybenzoate + Pyruvate  (cytosol)
   Genes: E6A31_RS06975 [WP_002296667.1] or Y7G_RS0102460 or Y7G_RS0106065 or WP_002286292.1 or WP_002333420.1 or WP_002291217.1
Subsystem: Biosynthesis of siderophore group nonribosomal peptides

1. [Protein]-L-serine epimerase
   Protein serine ⇌ [Protein]-D-serine  (cytosol)
   Genes: Y7G_RS0107130 or racE [WP_002317207.1]
2. ATP:protein-L-histidine N(pi)-phosphotransferase
   ATP + Protein histidine → ADP + H+ + Protein N-pros-phosphohistidine  (cytosol)
   Genes: Y7G_RS0111075 or E6A31_RS11830 [WP_002286171.1]
Subsystem: Histone phosphorylation

1. cis-2-Methyl-5-isopropylhexa-2,5-dienal dehydrogenase
   cis-2-Methyl-5-isopropylhexa-2,5-dienal + H2O + NAD+ ⇌ cis-2-Methyl-5-isopropylhexa-2,5-dienoic acid + 2 H+ + NADH  (cytosol)
   Genes: Y7G_RS0102300 or E6A31_RS02070 [WP_002286873.1]
2. trans-2-Methyl-5-isopropylhexa-2,5-dienal dehydrogenase
   H2O + NAD+ + trans-2-Methyl-5-isopropylhexa-2,5-dienal ⇌ 2 H+ + NADH + trans-2-Methyl-5-isopropylhexa-2,5-dienoic acid  (cytosol)
   Genes: Y7G_RS0102300 or E6A31_RS02070 [WP_002286873.1]
Subsystem: Limonene and pinene degradation

1. N-Methyl-2-oxoglutaramate methylamidohydrolase
   H2O + N-Methyl-2-oxoglutaramate ⇌ 2-Oxoglutarate + methylammonium  (cytosol)
   Genes: WP_002298694.1 or WP_002333015.1
Subsystem: Primary amine metabolism

1. Oxaloacetate Decarboxylase, EC 1.1.1.38, 1.1.1.40, 4.1.1.-, 4.1.1.3
   H+ + Oxaloacetate → CO2 + Pyruvate  (cytosol)
   Genes: WP_002288232.1 or Y7G_RS0101310
2. ATP:(R)-Glycerate 3-Phosphotransferase Ec:2.7.1.31
   ATP + D-glycerate → 3-Phospho-D-glycerate + ADP + H+  (cytosol)
   Genes: Y7G_RS0112045 or E6A31_RS02790 [WP_002289891.1] or Y7G_RS0103055 or WP_002320807.1 or Y7G_RS0105450
Subsystem: Unassigned

1. (Z)-phenylacetaldehyde-oxime hydro-lyase
   (Z)-Phenylacetaldehyde oxime ⇌ Benzyl cyanide + H2O  (cytosol)
   Genes: WP_002294207.1 or Y7G_RS0101110
Subsystem: Cyanoamino acid metabolism

1. phosphonoacetaldehyde hydrolase, EC 3.11.1.1
   H2O + Phosphonoacetaldehyde → Acetaldehyde + phosphate  (cytosol)
   Genes: Y7G_RS0104925 or phnX [WP_002293884.1]
Subsystem: Aminophosphonate metabolism

1. Inorganic Diphosphatase, EC 3.6.1.1
   H2O + Diphosphate → H+ + 2 phosphate  (cytosol)
   Genes: E6A31_RS05330 [WP_002289263.1] or Y7G_RS0107845
Subsystem: Oxidative phosphorylation

1. pheophorbide-a hydrolase (decarboxylating)
   H2O + Pheophorbide a ⇌ CO2 + methanol + Pyropheophorbide a  (cytosol)
   Genes: Y7G_RS0111265 or E6A31_RS12045 [WP_002294493.1]
Subsystem: Porphyrin and chlorophyll metabolism

1. RE1944, EC 2.3.1.65
   ATP + Lipoate ⇌ lipoyl-AMP(1-) + Diphosphate  (cytosol)
   Genes: Y7G_RS0109390
Subsystem: Lipoate metabolism

1. (R)-reticuline:NADP+ oxidoreductase
   1,2-Dehydroreticulinium + NADPH ⇌ NADP+ + (R)-Reticuline  (cytosol)
   Genes: E6A31_RS08320 [WP_002293714.1] or WP_002288856.1
2. S-Adenosyl-L-methionine:5-hydroxyfuranocoumarin O-methyltransferase
   5-Hydroxyxanthotoxin + S-Adenosyl-L-methionine ⇌ S-Adenosyl-L-homocysteine + 5,8-Dimethoxypsoralen + H+  (cytosol)
   Genes: E6A31_RS11835 [WP_002286175.1]
Subsystem: Isoquinoline alkaloid biosynthesis

1. Hypotaurine:NAD+ Oxidoreductase
   H2O + Hypotaurine + NAD+ ⇌ H+ + NADH + Taurine  (cytosol)
   Genes: gor [WP_002289031.1]
2. L-arginine:taurine amidinotransferase
   L-arginine + Taurine ⇌ Ornithine + Taurocyamine  (cytosol)
   Genes: WP_002334612.1 or Y7G_RS0106040 or Y7G_RS0112415
Subsystem: Taurine and hypotaurine metabolism

1. ATP:Pantothenate 4-Phosphotransferase, EC 2.7.1.33
   N-[(R)-pantothenoyl]-L-cysteinate + ATP ⇌ N-((R)-4-Phosphopantothenoyl)-L-cysteine + ADP + H+  (cytosol)
   Genes: Y7G_RS0100380
Subsystem: CoA catabolism

1. Alcohol Dehydrogenase Bile Acid Biosynthesis
   NAD+ + 5beta-cholestane-3alpha,7alpha,26-triol ⇌ H+ + NADH + 3alpha,7alpha-dihydroxy-5beta-cholestan-26-al  (cytosol)
   Genes: Y7G_RS0110235 or WP_002287572.1 or E6A31_RS13330 [WP_002288131.1] or E6A31_RS00955 [WP_002294206.1] or Y7G_RS0101210
Subsystem: Bile acid synthesis